purine ribonucleosides degradation in an organism or community that the file does not name
Subsystem of GCA_040096145.1 (dienerlab/2026_strain_course), a genome-scale metabolic model of an organism or community that the file does not name. It holds 16 reactions and 8 genes.

reaction | equation | compartment | EC | gene rule | PMID
Adenosine aminohydrolase | H2O + H+ + Adenosine -> NH3 + Inosine | cytosol | 3.5.4.4 | JBBMFH010000004_1_64 or JBBMFH010000037_1_3 | -
inosine:phosphate alpha-D-ribosyltransferase | Phosphate + Inosine <-> Ribose 1-phosphate + HYXN | cytosol | 2.4.2.1 | JBBMFH010000029_1_58 or JBBMFH010000037_1_3 | -
Deoxyinosine:orthophosphate ribosyltransferase | Phosphate + Deoxyinosine <-> HYXN + deoxyribose-1-phosphate | cytosol | 2.4.2.2, 2.4.2.4 | JBBMFH010000029_1_56 or JBBMFH010000029_1_58 or JBBMFH010000037_1_3 | -
Deoxyguanosine:orthophosphate ribosyltransferase | Phosphate + Deoxyguanosine <-> Guanine + deoxyribose-1-phosphate | cytosol | 2.4.2.2, 2.4.2.4 | JBBMFH010000029_1_56 or JBBMFH010000029_1_58 or JBBMFH010000037_1_3 | -
guanosine:phosphate alpha-D-ribosyltransferase | Phosphate + Guanosine <-> Ribose 1-phosphate + Guanine | cytosol | 2.4.2.1 | JBBMFH010000029_1_58 or JBBMFH010000037_1_3 | -
D-Ribose 1,5-phosphomutase | Ribose 1-phosphate <-> ribose-5-phosphate | cytosol | 5.4.2.2 | JBBMFH010000001_1_147 or JBBMFH010000001_1_163 or JBBMFH010000005_1_99 or JBBMFH010000029_1_57 | -
Adenosine:phosphate alpha-D-ribosyltransferase | Phosphate + Adenosine <-> Adenine + Ribose 1-phosphate | cytosol | 2.4.2.1 | JBBMFH010000029_1_58 or JBBMFH010000037_1_3 | -
Deoxyadenosine:orthophosphate ribosyltransferase | Phosphate + Deoxyadenosine <-> Adenine + deoxyribose-1-phosphate | cytosol | 2.4.2.1 | JBBMFH010000029_1_58 or JBBMFH010000037_1_3 | -
deoxyuridine:orthophosphate 2-deoxy-D-ribosyltransferase | Phosphate + Deoxyuridine <-> Uracil + deoxyribose-1-phosphate | cytosol | 2.4.2.2, 2.4.2.4 | JBBMFH010000029_1_56 or JBBMFH010000029_1_58 or JBBMFH010000037_1_3 | -
2-Deoxy-D-ribose 1-phosphate 1,5-phosphomutase | deoxyribose-1-phosphate <-> deoxyribose-5-phosphate | cytosol | 5.4.2.7 | JBBMFH010000029_1_57 | -
purine-nucleoside:phosphate ribosyltransferase | Phosphate + Nebularine <-> Ribose 1-phosphate + Purine | cytosol | 2.4.2.1 | JBBMFH010000029_1_58 or JBBMFH010000037_1_3 | -
D-Ribose 1,5-phosphomutase | Ribose 1-phosphate <-> alpha-D-Ribose 5-phosphate | cytosol | 5.4.2.2 | JBBMFH010000001_1_147 or JBBMFH010000001_1_163 or JBBMFH010000005_1_99 or JBBMFH010000029_1_57 | -
N-Ribosylnicotinamide:orthophosphate ribosyltransferase | Phosphate + N-Ribosylnicotinamide -> H+ + Ribose 1-phosphate + Nicotinamide | cytosol | 2.4.2.1 | JBBMFH010000029_1_58 or JBBMFH010000037_1_3 | -
Nicotinate D-ribonucleoside:orthophosphate ribosyltransferase | Phosphate + Nicotinate D-ribonucleoside -> H+ + Ribose 1-phosphate + Niacin | cytosol | 2.4.2.1 | JBBMFH010000029_1_58 or JBBMFH010000037_1_3 | -
Xanthosine:orthophosphate ribosyltransferase | Phosphate + Xanthosine -> Ribose 1-phosphate + XAN | cytosol | 2.4.2.1 | JBBMFH010000029_1_58 or JBBMFH010000037_1_3 | -
Deoxyadenosine aminohydrolase | H2O + H+ + Deoxyadenosine -> NH3 + Deoxyinosine | cytosol | 3.5.4.4 | JBBMFH010000004_1_64 or JBBMFH010000037_1_3 | -